One subsystem of SRR9222289.asm1 (Gibbons-Lab/2021_microbiome_course_data), a genome-scale metabolic model of an organism or community that the file does not name: 124 reactions and 106 genes.
The model file names no subsystems; reactions are grouped by the subsystem or pathway that their identifiers have in BiGG, VMH, KEGG or MetaCyc, so a group may be only a fragment of its pathway.

1. 4-amino-4-deoxychorismate synthase, EC 2.6.1.85
   Chorismate + L-Glutamine => 4-amino-4-deoxychorismate + L-Glutamate  (cytosol)
   Genes: k141_176_17 or k141_176_18 or k141_92_28 or (k141_176_17 and k141_176_18)

2. 4-aminobenzoate synthase, EC 4.1.3.38
   4-amino-4-deoxychorismate => 4-Aminobenzoate + H+ + Pyruvate  (cytosol)
   Genes: k141_176_17 or k141_31_98 or k141_92_28

3. Dihydropteroate synthase, EC 2.5.1.15
   4-Aminobenzoate + 6-hydroxymethyl-dihydropterin pyrophosphate => Dihydropteroate + Diphosphate  (cytosol)
   Genes: k141_53_226

4. Dihydrofolate synthase, EC 6.3.2.12, 6.3.2.17
   ATP + Dihydropteroate + L-Glutamate => ADP + 7,8-Dihydrofolate + H+ + Phosphate  (cytosol)
   Genes: k141_17_27

5. Dihydrofolate reductase, EC 1.5.1.3
   7,8-Dihydrofolate + H+ + NADPH <=> NADP+ + 5,6,7,8-Tetrahydrofolate  (cytosol)
   Genes: k141_159_58 or k141_159_59 or k141_176_8

6. 1-deoxy-D-xylulose 5-phosphate synthase, EC 2.2.1.7
   Glyceraldehyde 3-phosphate + H+ + Pyruvate => CO2 + 1-deoxy-D-xylulose 5-phosphate  (cytosol)
   Genes: k141_53_131

7. 1-deoxy-D-xylulose reductoisomerase, EC 1.1.1.267
   1-deoxy-D-xylulose 5-phosphate + H+ + NADPH => 2-C-methyl-D-erythritol 4-phosphate + NADP+  (cytosol)
   Genes: k141_40_30

8. 2-C-methyl-D-erythritol 4-phosphate cytidylyltransferase, EC 2.7.7.60
   2-C-methyl-D-erythritol 4-phosphate + CTP + H+ => 4-(cytidine 5'-diphospho)-2-C-methyl-D-erythritol + Diphosphate  (cytosol)
   Genes: k141_30_43 or k141_53_198

9. 4-(cytidine 5'-diphospho)-2-C-methyl-D-erythritol kinase, EC 2.7.1.148
   4-(cytidine 5'-diphospho)-2-C-methyl-D-erythritol + ATP => 2-phospho-4-(cytidine 5'-diphospho)-2-C-methyl-D-erythritol + ADP + H+  (cytosol)
   Genes: k141_17_24

10. 2-C-methyl-D-erythritol 2,4-cyclodiphosphate synthase, EC 4.6.1.12
   2-phospho-4-(cytidine 5'-diphospho)-2-C-methyl-D-erythritol => 2-C-methyl-D-erythritol 2,4-cyclodiphosphate + CMP  (cytosol)
   Genes: k141_53_198

11. 2C-methyl-D-erythritol 2,4 cyclodiphosphate dehydratase
   2-C-methyl-D-erythritol 2,4-cyclodiphosphate + NADH => 1-hydroxy-2-methyl-2-(E)-butenyl 4-diphosphate + H2O + NAD+  (cytosol)
   Genes: k141_148_12

12. 1-hydroxy-2-methyl-2-(E)-butenyl 4-diphosphate reductase (dmpp), EC 1.17.1.2
   1-hydroxy-2-methyl-2-(E)-butenyl 4-diphosphate + H+ + NADH => Dimethylallyl diphosphate + H2O + NAD+  (cytosol)
   Genes: k141_159_52 or k141_53_35

13. Dimethylallyltranstransferase, EC 2.5.1.1
   Dimethylallyl diphosphate + Isopentenyl diphosphate => Geranyl diphosphate + Diphosphate  (cytosol)
   Genes: k141_159_48 or k141_57_55

14. Geranyltranstransferase, EC 2.5.1.10
   Geranyl diphosphate + Isopentenyl diphosphate => Farnesyl diphosphate + Diphosphate  (cytosol)
   Genes: k141_159_11 or k141_159_48 or k141_57_55

15. Octaprenyl pyrophosphate synthase, EC 2.5.1.90
   Farnesyl diphosphate + 5 Isopentenyl diphosphate => All-trans-Octaprenyl diphosphate + 5 Diphosphate  (cytosol)
   Genes: k141_57_55

16. 1,4-dihydroxy-2-naphthoate octaprenyltransferase, EC 2.5.1.74
   1,4-Dihydroxy-2-naphthoate + H+ + All-trans-Octaprenyl diphosphate => 2-Demethylmenaquinol 8 + CO2 + Diphosphate  (cytosol)
   Genes: k141_134_32

17. S-adenosylmethione:2-demthylmenaquinole methyltransferase (menaquinone 8), EC 2.1.1.163
   2-Demethylmenaquinol 8 + S-Adenosyl-L-methionine => S-Adenosyl-L-homocysteine + H+ + Menaquinol 8  (cytosol)
   Genes: k141_103_104

18. Undecaprenyl diphosphate synthase, EC 2.5.1.31
   Farnesyl diphosphate + 8 Isopentenyl diphosphate + H+ => 8 Diphosphate + Undecaprenyl diphosphate  (cytosol)
   Genes: k141_159_11 or (k141_159_11 and k141_57_55)

19. 1-hydroxy-2-methyl-2-(E)-butenyl 4-diphosphate reductase (ipdp), EC 1.17.1.2
   1-hydroxy-2-methyl-2-(E)-butenyl 4-diphosphate + H+ + NADH => H2O + Isopentenyl diphosphate + NAD+  (cytosol)
   Genes: k141_159_52 or k141_53_35

20. Pyridoxine 5'-phosphate synthase
   1-deoxy-D-xylulose 5-phosphate + NAD+ + O-Phospho-4-hydroxy-L-threonine => CO2 + 2 H2O + H+ + NADH + Pyridoxine 5'-phosphate + Phosphate  (cytosol)
   Genes: k141_134_24 or (k141_134_24 and k141_40_6)

21. Pyridoxine 5'-phosphate oxidase (anaerboic
   NAD+ + Pyridoxine 5'-phosphate => H+ + NADH + Pyridoxal 5'-phosphate  (cytosol)

22. D-alanine transaminase
   D-Alanine + Pyridoxal 5'-phosphate => Pyridoxamine 5'-phosphate + Pyruvate  (cytosol)
   Genes: k141_158_7

23. Hypothetical enyme, EC 3.1.3.74
   H2O + Pyridoxamine 5'-phosphate => Phosphate + Pyridoxamine  (cytosol)

24. Pyridoxamine kinase, EC 2.7.1.35
   ATP + Pyridoxamine => ADP + H+ + Pyridoxamine 5'-phosphate  (cytosol)
   Genes: k141_101_12

25. Alanine transaminase
   L-Alanine + Pyridoxal 5'-phosphate => Pyridoxamine 5'-phosphate + Pyruvate  (cytosol)
   Genes: k141_158_7

26. Pyridoxal 5-phosphate phosphatase, EC 3.1.3.74
   H2O + Pyridoxal 5'-phosphate => Phosphate + Pyridoxal  (cytosol)
   Genes: k141_175_26

27. Pyridoxal 5-phosphate synthase, EC 4.3.3.6
   Glyceraldehyde 3-phosphate + L-Glutamine + D-Ribulose 5-phosphate <=> L-Glutamate + 3 H2O + H+ + Phosphate + Pyridoxal 5'-phosphate  (cytosol)

28. Glutamyl-tRNA synthetase, EC 6.1.1.17, 6.1.1.24
   ATP + L-Glutamate + TRNA (Glu) => AMP + L-Glutamyl-tRNA(Glu) + Diphosphate  (cytosol)
   Genes: k141_104_55 or k141_60_36

29. Glutamyl-tRNA reductase, EC 1.2.1.70
   L-Glutamyl-tRNA(Glu) + H+ + NADPH => L-Glutamate 1-semialdehyde + NADP+ + TRNA (Glu)  (cytosol)

30. Glutamate-1-semialdehyde aminotransferase, EC 5.4.3.8
   L-Glutamate 1-semialdehyde <=> 5-Amino-4-oxopentanoate  (cytosol)

31. Porphobilinogen synthase, EC 4.2.1.24
   2 5-Amino-4-oxopentanoate => 2 H2O + H+ + Porphobilinogen  (cytosol)

32. Hydroxymethylbilane synthase, EC 2.5.1.61, 4.3.1.8
   H2O + 4 Porphobilinogen => Hydroxymethylbilane + 4 Ammonium  (cytosol)

33. Uroporphyrinogen-III synthase, EC 4.2.1.75
   Hydroxymethylbilane => H2O + Uroporphyrinogen III  (cytosol)

34. Uroporphyrinogen methyltransferase, EC 2.1.1.107
   2 S-Adenosyl-L-methionine + Uroporphyrinogen III => 2 S-Adenosyl-L-homocysteine + Dihydrosirohydrochlorin + H+  (cytosol)
   Genes: k141_137_315 or k141_137_321

35. Sirohydrochlorin dehydrogenase (NAD), EC 1.3.1.76
   Dihydrosirohydrochlorin + NAD+ => H+ + NADH + Sirohydrochlorin  (cytosol)
   Genes: k141_137_315 or k141_137_321

36. Sirohydrochlorin ferrochelatase, EC 4.99.1.4
   Fe2+ + Sirohydrochlorin => 3 H+ + Siroheme  (cytosol)
   Genes: k141_137_315 or k141_137_321

37. Uroporphyrinogen decarboxylase (uroporphyrinogen III), EC 4.1.1.37
   4 H+ + Uroporphyrinogen III => 4 CO2 + Coproporphyrinogen III  (cytosol)

38. Coproporphyrinogen oxidase (O2 required), EC 1.3.3.3
   Coproporphyrinogen III + 2 H+ + O2 => 2 CO2 + 2 H2O + Protoporphyrinogen IX  (cytosol)
   Genes: k141_159_76

39. Protoporphyrinogen oxidase (aerobic), EC 1.3.3.4
   1.5 O2 + Protoporphyrinogen IX => 3 H2O + Protoporphyrin  (cytosol)
   Genes: k141_159_7

40. Ferrochelatase, EC 4.99.1.1
   Fe2+ + Protoporphyrin => 2 H+ + Protoheme  (cytosol)

41. Oxygen Independent coproporphyrinogen-III oxidase, EC 1.3.98.3, 1.3.99.22
   2 S-Adenosyl-L-methionine + Coproporphyrinogen III => 2 CO2 + 2 5'-Deoxyadenosine + 2 L-Methionine + Protoporphyrinogen IX  (cytosol)
   Genes: k141_159_76 or k141_40_256

42. 5'-deoxyadenosine nuclosidase
   5'-Deoxyadenosine + H2O => 5'-deoxyribose + Adenine  (cytosol)

43. O-Phospho-4-hydroxy-L-threonine:2-oxoglutarate aminotransferase, EC 2.6.1.52
   L-Glutamate + 2-Oxo-3-hydroxy-4-phosphobutanoate <=> 2-Oxoglutarate + O-Phospho-4-hydroxy-L-threonine  (cytosol)
   Genes: k141_120_2 or k141_64_76

44. 2-oxoglutarate decarboxylase, EC 4.1.1.71
   2-Oxoglutarate + H+ + Thiamine diphosphate => CO2 + Succinate semialdehyde-thiamin diphosphate anion  (cytosol)
   Genes: k141_17_84

45. 2-succinyl-6-hydroxy-2,4-cyclohexadiene 1-carboxylate synthase
   Isochorismate + Succinate semialdehyde-thiamin diphosphate anion => 2-Succinyl-6-hydroxy-2,4-cyclohexadiene-1-carboxylate + Pyruvate + Thiamine diphosphate  (cytosol)
   Genes: k141_17_84

46. O-succinylbenzoate-CoA synthase, EC 4.2.1.113
   2-Succinyl-6-hydroxy-2,4-cyclohexadiene-1-carboxylate => H2O + O-Succinylbenzoate  (cytosol)

47. O-succinylbenzoate-CoA ligase, EC 6.2.1.26
   ATP + CoA + O-Succinylbenzoate => AMP + Diphosphate + O-Succinylbenzoyl-CoA  (cytosol)
   Genes: k141_148_89

48. 1,4-dihydroxy-2-napthoyl-CoA synthase
   H+ + O-Succinylbenzoyl-CoA => 1,4-dihydroxy-2-napthoyl-CoA + H2O  (cytosol)
   Genes: k141_17_83

49. 1,4-dihydroxy-2-napthoyl-CoA thioesterase
   1,4-dihydroxy-2-napthoyl-CoA + H2O => CoA + 1,4-Dihydroxy-2-naphthoate + H+  (cytosol)
   Genes: k141_17_86

50. Naphthoate synthase, EC 4.1.3.36
   O-Succinylbenzoyl-CoA => CoA + 1,4-Dihydroxy-2-naphthoate  (cytosol)
   Genes: k141_17_83

51. Thiamin pyrophosphatase, EC 3.6.1.-, 3.6.1.15
   H2O + Thiamine diphosphate => H+ + Phosphate + Thiamin monophosphate  (cytosol)
   Genes: k141_57_112

52. Thiamine-phosphate kinase, EC 2.7.4.16
   ATP + Thiamin monophosphate => ADP + Thiamine diphosphate  (cytosol)
   Genes: k141_9_3

53. 2-succinyl-5-enolpyruvyl-6-hydroxy-3-cyclohexene-1-carboxylate synthase, EC 2.2.1.9
   2-Oxoglutarate + H+ + Isochorismate => 2-succinyl-5-enolpyruvyl-6-hydroxy-3-cyclohexene-1-carboxylate + CO2  (cytosol)
   Genes: k141_17_84

54. 2-succinyl-6-hydroxy-2,4-cyclohexadiene 1-carboxylate synthase, EC 4.2.99.20
   2-succinyl-5-enolpyruvyl-6-hydroxy-3-cyclohexene-1-carboxylate => 2-Succinyl-6-hydroxy-2,4-cyclohexadiene-1-carboxylate + Pyruvate  (cytosol)
   Genes: k141_17_84

55. 4-Hydroxy-L-threonine synthase, EC 4.2.3.1
   H2O + O-Phospho-4-hydroxy-L-threonine => 4-Hydroxy-L-threonine + Phosphate  (cytosol)
   Genes: k141_27_57

56. 4-Hydroxy-L-threonine kinase, EC 2.7.1
   4-Hydroxy-L-threonine + ATP => ADP + H+ + O-Phospho-4-hydroxy-L-threonine  (cytosol)

57. Pyridoxine 5-phosphate phosphatase, EC 3.1.3.74
   H2O + Pyridoxine 5'-phosphate => Phosphate + Pyridoxine  (cytosol)
   Genes: k141_175_26

58. Pyridoxine kinase, EC 2.7.1.35
   ATP + Pyridoxine => ADP + H+ + Pyridoxine 5'-phosphate  (cytosol)
   Genes: k141_101_12

59. Thiazole phosphate synthesis
   ATP + L-Cysteine + 1-deoxy-D-xylulose 5-phosphate + L-Tyrosine => 4-Hydroxy-benzyl alcohol + 4-Methyl-5-(2-phosphoethyl)-thiazole + L-Alanine + AMP + CO2 + H2O + H+ + Diphosphate  (cytosol)
   Genes: k141_134_28 or k141_64_63 or k141_83_47 or (k141_64_63 and k141_83_47)

60. Thiamine-phosphate diphosphorylase, EC 2.5.1.3
   2-Methyl-4-amino-5-hydroxymethylpyrimidine diphosphate + 4-Methyl-5-(2-phosphoethyl)-thiazole + H+ => Diphosphate + Thiamin monophosphate  (cytosol)
   Genes: k141_10_105

61. 8-amino-7-oxononanoate synthase, EC 2.3.1.47
   L-Alanine + H+ + Pimeloyl-CoA <=> 8-Amino-7-oxononanoate + CO2 + CoA  (cytosol)
   Genes: k141_40_59 or k141_40_99

62. Adenosylmethionine-8-amino-7-oxononanoate transaminase, EC 2.6.1.62
   8-Amino-7-oxononanoate + S-Adenosyl-L-methionine <=> S-Adenosyl-4-methylthio-2-oxobutanoate + 7,8-Diaminononanoate  (cytosol)
   Genes: k141_40_98

63. Dethiobiotin synthase, EC 6.3.3.3
   ATP + CO2 + 7,8-Diaminononanoate => ADP + Dethiobiotin + 3 H+ + Phosphate  (cytosol)
   Genes: k141_40_102

64. Biotin synthase (ala-L producing)
   L-Cysteine + Dethiobiotin <=> L-Alanine + Biotin + 2 H+  (cytosol)
   Genes: k141_40_97

65. Biotin synthase, EC 2.8.1.6
   Dethiobiotin + 2 Sulfur <=> Biotin + Hydrogen sulfide  (cytosol)
   Genes: k141_40_97

66. Biotin synthase, EC 2.8.1.6
   S-Adenosyl-L-methionine + Dethiobiotin + Sulfur => Biotin + 5'-Deoxyadenosine + H+ + L-Methionine  (cytosol)
   Genes: k141_40_97

67. DTBTST
   2 S-Adenosyl-L-methionine + Dethiobiotin + Sulfur => Biotin + 2 5'-Deoxyadenosine + 2 L-Methionine  (cytosol)
   Genes: k141_40_97

68. Adenosyl cobinamide kinase, EC 2.7.1.156
   Adenosyl cobinamide + ATP => Adenosyl cobinamide phosphate + ADP + H+  (cytosol)
   Genes: k141_60_4

69. S-adenosylmethione:2-demethylmenaquinone methyltransferase
   2-Demethylmenaquinone 8 + S-Adenosyl-L-methionine => S-Adenosyl-L-homocysteine + H+ + Menaquinone 8  (cytosol)
   Genes: k141_103_104

70. L-aspartate oxidase
   L-Aspartate + Menaquinone 8 => H+ + Iminoaspartate + Menaquinol 8  (cytosol)
   Genes: k141_57_153

71. Quinolinate synthase, EC 2.5.1.72
   Dihydroxyacetone phosphate + Iminoaspartate => 2 H2O + Phosphate + Quinolinate  (cytosol)
   Genes: k141_57_114

72. Nicotinate-nucleotide diphosphorylase (carboxylating), EC 2.4.2.19
   2 H+ + 5-Phospho-alpha-D-ribose 1-diphosphate + Quinolinate => CO2 + Nicotinate D-ribonucleotide + Diphosphate  (cytosol)
   Genes: k141_103_50

73. 4-amino-2-methyl-5-phosphomethylpyrimidine synthetase
   5-amino-1-(5-phospho-D-ribosyl)imidazole + H2O + NAD+ => 4-Amino-2-methyl-5-phosphomethylpyrimidine + 2 Formate + 3 H+ + NADH  (cytosol)
   Genes: k141_10_102

74. Phosphomethylpyrimidine kinase, EC 2.7.4.7
   4-Amino-2-methyl-5-phosphomethylpyrimidine + ATP => 2-Methyl-4-amino-5-hydroxymethylpyrimidine diphosphate + ADP  (cytosol)
   Genes: k141_101_12 or k141_10_105

75. Aspartate 1-decarboxylase, EC 4.1.1.11, 4.1.1.15
   L-Aspartate + H+ => Beta-Alanine + CO2  (cytosol)
   Genes: k141_57_99 or k141_87_54

76. Pantothenate synthase, EC 6.3.2.1
   Beta-Alanine + ATP + (R)-Pantoate => AMP + H+ + (R)-Pantothenate + Diphosphate  (cytosol)
   Genes: k141_87_53

77. Pantothenate kinase, EC 2.7.1.33
   ATP + (R)-Pantothenate => D-4'-Phosphopantothenate + ADP + H+  (cytosol)
   Genes: k141_40_14 or k141_41_7

78. Phosphopantothenate-cysteine ligase, EC 6.3.2.5
   D-4'-Phosphopantothenate + CTP + L-Cysteine => N-((R)-4-Phosphopantothenoyl)-L-cysteine + CMP + H+ + Diphosphate  (cytosol)
   Genes: k141_17_11

79. Phosphopantothenoylcysteine decarboxylase, EC 4.1.1.36
   N-((R)-4-Phosphopantothenoyl)-L-cysteine + H+ => CO2 + Pantetheine 4'-phosphate  (cytosol)
   Genes: k141_17_11

80. Pantetheine-phosphate adenylyltransferase, EC 2.7.7.3
   ATP + H+ + Pantetheine 4'-phosphate => Dephospho-CoA + Diphosphate  (cytosol)
   Genes: k141_11_25

81. Dephospho-CoA kinase, EC 2.7.1.24
   ATP + Dephospho-CoA => ADP + CoA + H+  (cytosol)
   Genes: k141_40_54

82. L-aspartate oxidase
   L-Aspartate + Ubiquinone-8 => H+ + Iminoaspartate + Ubiquinol-8  (cytosol)
   Genes: k141_57_153

83. L-aspartate oxidase, EC 1.5.99
   L-Aspartate + Fumarate => H+ + Iminoaspartate + Succinate  (cytosol)
   Genes: k141_57_153

84. L-aspartate oxidase, EC 1.4.3.16
   L-Aspartate + O2 => Hydrogen peroxide + H+ + Iminoaspartate  (cytosol)
   Genes: k141_57_153

85. 6-carboxyhexanoate-CoA ligase, EC 6.2.1.14
   ATP + CoA + Pimelate => AMP + Pimeloyl-CoA + Diphosphate  (cytosol)

86. 3,4-Dihydroxy-2-butanone-4-phosphate synthase, EC 4.1.99.12
   D-Ribulose 5-phosphate => 3,4-dihydroxy-2-butanone 4-phosphate + Formate  (cytosol)
   Genes: k141_137_102 or k141_65_77

87. Riboflavin synthase, EC 2.5.1.78, 2.5.1.9
   4-(1-D-Ribitylamino)-5-aminouracil + 3,4-dihydroxy-2-butanone 4-phosphate => 6,7-Dimethyl-8-(1-D-ribityl)lumazine + 2 H2O + Phosphate  (cytosol)
   Genes: k141_109_6 or k141_87_40 or (k141_109_6 and k141_87_40)

88. Riboflavin synthase, EC 2.5.1.9
   2 6,7-Dimethyl-8-(1-D-ribityl)lumazine => 4-(1-D-Ribitylamino)-5-aminouracil + Riboflavin C17H20N4O6  (cytosol)
   Genes: k141_109_6 or k141_87_40 or (k141_109_6 and k141_87_40)

89. Riboflavin kinase, EC 2.7.1.26
   ATP + Riboflavin C17H20N4O6 => ADP + FMN C17H19N4O9P + H+  (cytosol)
   Genes: k141_137_41

90. FMN adenylyltransferase, EC 2.7.7.2
   ATP + FMN C17H19N4O9P + H+ => FAD + Diphosphate  (cytosol)
   Genes: k141_137_41

91. FMN reductase, EC 1.5.1.-, 1.5.1.38, 1.5.1.39
   FMN C17H19N4O9P + H+ + NADPH => Reduced FMN + NADP+  (cytosol)
   Genes: k141_32_3 or k141_64_195

92. 2,3-dihydroxybenzoylserine hydrolase
   2,3-dihydroxybenzoylserine + H2O => 2,3-Dihydroxybenzoate + L-Serine  (cytosol)

93. 2,3-dihydro-2,3-dihydroxybenzoate dehydrogenase, EC 1.3.1.28
   2,3-Dihydro-2,3-dihydroxybenzoate + NAD+ <=> 2,3-Dihydroxybenzoate + H+ + NADH  (cytosol)
   Genes: k141_176_8 or k141_64_194

94. 1-Deoxy-D-xylulose kinase, EC 2.7.1
   ATP + 1-deoxy-D-xylulose => ADP + 1-deoxy-D-xylulose 5-phosphate + H+  (cytosol)
   Genes: k141_149_115 or k141_40_163

95. Erythrose 4-phosphate dehydrogenase, EC 1.2.1.72
   D-Erythrose 4-phosphate + H2O + NAD+ <=> 4-Phospho-D-erythronate + 2 H+ + NADH  (cytosol)
   Genes: k141_27_40

96. Erythronate 4-phosphate (4per) dehydrogenase, EC 1.1.1.290
   4-Phospho-D-erythronate + NAD+ <=> H+ + NADH + 2-Oxo-3-hydroxy-4-phosphobutanoate  (cytosol)
   Genes: k141_57_37 or k141_64_111

97. GDP diphosphokinase, EC 2.7.6.5
   ATP + GDP => AMP + H+ + Guanosine 3',5'-bis(diphosphate)  (cytosol)
   Genes: k141_53_83

98. Guanosine-3',5'-bis(diphosphate) 3'-diphosphatase, EC 3.1.7.2
   H2O + Guanosine 3',5'-bis(diphosphate) => GDP + Diphosphate  (cytosol)
   Genes: k141_53_83 or k141_73_7

99. Glutathione oxidoreductase, EC 1.8.1.7
   Oxidized glutathione + H+ + NADPH <=> 2 Reduced glutathione + NADP+  (cytosol)
   Genes: k141_106_27 or k141_158_6

100. Glutathione hydralase (periplasmic), EC 3.4.19.13
   Reduced glutathione + H2O => Cys Gly + L-Glutamate  (periplasm)

101. GTP cyclohydrolase I, EC 3.5.4.16
   GTP + H2O => 2-Amino-4-hydroxy-6-(erythro-1,2,3-trihydroxypropyl)dihydropteridine triphosphate + Formate + H+  (cytosol)
   Genes: k141_30_57

102. Dihydroneopterin triphosphate pyrophosphatase, EC 3.6.1.67
   2-Amino-4-hydroxy-6-(erythro-1,2,3-trihydroxypropyl)dihydropteridine triphosphate + H2O => Dihydroneopterin monophosphate + H+ + Diphosphate  (cytosol)
   Genes: k141_103_34 or k141_164_20 or k141_54_42 or k141_92_25

103. Dihydroneopterin monophosphate dephosphorylase, EC 3.6.1.-
   Dihydroneopterin monophosphate + H2O => Dihydroneopterin + Phosphate  (cytosol)
   Genes: k141_103_34 or k141_11_15 or k141_54_42 or k141_88_3 or k141_92_25

104. Dihydroneopterin aldolase reversible, EC 4.1.2.25
   Dihydroneopterin <=> 6-hydroxymethyl dihydropterin + Glycolaldehyde  (cytosol)
   Genes: k141_87_19

105. 6-hydroxymethyl-dihydropterin pyrophosphokinase, EC 2.7.6.3
   6-hydroxymethyl dihydropterin + ATP => 6-hydroxymethyl-dihydropterin pyrophosphate + AMP + H+  (cytosol)
   Genes: k141_63_62

106. GTP cyclohydrolase II (25drapp), EC 3.5.4.25
   GTP + 3 H2O => 2,5-Diamino-6-(ribosylamino)-4-(3H)-pyrimidinone 5'-phosphate + Formate + 2 H+ + Diphosphate  (cytosol)
   Genes: k141_65_77

107. Diaminohydroxyphosphoribosylaminopryrimidine deaminase (25drapp), EC 3.5.4.26
   2,5-Diamino-6-(ribosylamino)-4-(3H)-pyrimidinone 5'-phosphate + H2O + H+ => 5-Amino-6-(5'-phosphoribosylamino)uracil + Ammonium  (cytosol)
   Genes: k141_159_8

108. 5-amino-6-(5-phosphoribosylamino)uracil reductase, EC 1.1.1.193
   5-Amino-6-(5'-phosphoribosylamino)uracil + H+ + NADPH => 5-Amino-6-(5'-phosphoribitylamino)uracil + NADP+  (cytosol)
   Genes: k141_159_8

109. Pyrimidine phosphatase, EC 3.1.3.-, 3.1.3.104
   5-Amino-6-(5'-phosphoribitylamino)uracil + H2O => 4-(1-D-Ribitylamino)-5-aminouracil + Phosphate  (cytosol)
   Genes: k141_109_6 and k141_87_40

110. GTP diphosphokinase, EC 2.7.6.5
   ATP + GTP => AMP + Guanosine 3'-diphosphate 5'-triphosphate + H+  (cytosol)
   Genes: k141_53_83 or k141_98_34

111. Guanosine 3'-diphosphate 5'-triphosphate 3'-diphosphatase, EC 3.1.7.2
   Guanosine 3'-diphosphate 5'-triphosphate + H2O => GTP + Diphosphate  (cytosol)
   Genes: k141_53_83 or k141_73_7

112. Hydroxymethylpyrimidine kinase (ATP), EC 2.7.1.49
   4-Amino-5-hydroxymethyl-2-methylpyrimidine + ATP => 4-Amino-2-methyl-5-phosphomethylpyrimidine + ADP + H+  (cytosol)
   Genes: k141_10_105

113. Isochorismate synthase, EC 5.4.4.2
   Chorismate <=> Isochorismate  (cytosol)
   Genes: k141_17_84 or k141_92_28

114. Isochorismatase, EC 3.3.2.1
   H2O + Isochorismate => 2,3-Dihydro-2,3-dihydroxybenzoate + Pyruvate  (cytosol)

115. Lipoate-ATP adenylate transferase, EC 2.7.7.63, 6.3.1.20
   ATP + Lipoate + H+ => Lipoyl-AMP + Diphosphate  (cytosol)
   Genes: k141_17_2

116. Lipoyl-adenylate protein ligase
   Lipoyl-AMP => AMP + Lipoate (protein bound)  (cytosol)
   Genes: k141_17_2

117. 3-methyl-2-oxobutanoate hydroxymethyltransferase, EC 2.1.2.11
   3-Methyl-2-oxobutanoate + H2O + 5,10-Methylenetetrahydrofolate => 2-Dehydropantoate + 5,6,7,8-Tetrahydrofolate  (cytosol)
   Genes: k141_137_197

118. 2-dehydropantoate 2-reductase, EC 1.1.1.169
   2-Dehydropantoate + H+ + NADPH => NADP+ + (R)-Pantoate  (cytosol)
   Genes: k141_101_13 or k141_87_71 or k141_98_18

119. NAD diphosphatase, EC 3.6.1.22, 3.6.1.9
   H2O + NAD+ => AMP + 2 H+ + NMN  (cytosol)
   Genes: k141_54_28 or k141_60_12 or k141_65_43

120. Nicotinamide-nucleotide adenylyltransferase, EC 2.7.7.1, 2.7.7.18
   ATP + H+ + NMN => NAD+ + Diphosphate  (cytosol)
   Genes: k141_161_17

121. Nicotinamide-nucleotide amidase, EC 3.5.1.42
   H2O + NMN => Ammonium + Nicotinate D-ribonucleotide  (cytosol)
   Genes: k141_149_97

122. NAD kinase, EC 2.7.1.23
   ATP + NAD+ => ADP + H+ + NADP+  (cytosol)
   Genes: k141_134_22

123. NAD synthase (nh3), EC 6.3.1.5, 6.3.5.1
   ATP + Deamino-NAD+ + Ammonium => AMP + H+ + NAD+ + Diphosphate  (cytosol)
   Genes: k141_92_20

124. L threonine phosphate decarboxylase, EC 4.1.1.81
   H+ + L-Threonine O-3-phosphate => D-1-Aminopropan-2-ol O-phosphate + CO2  (cytosol)
   Genes: k141_31_77

Subsystem: Cofactor and Prosthetic Group Biosynthesis